1496.3079.PATRIC.KEGGprot.bhi (csbl/cdifficile_diet_interactions): Lipoic acid metabolism
Organism: an organism or community that the file does not name
3 reactions and 4 genes.
The model file names no subsystems; reactions are grouped by the subsystem or pathway that their identifiers have in BiGG, VMH, KEGG or MetaCyc, so a group may be only a fragment of its pathway.
Identifiers like cdf:CD630_16540 are KEGG genes, often of other species, which seem to stand in for this genome's matching genes.

1. ATP:lipoate adenylyltransferase, EC 2.7.7.63
   ATP + (R)-Lipoic acid → PPi + Lipoyl-AMP  (cytosol)
   Genes: cdf:CD630_16540 or cdf:CD630_07330 or cdf:CD630_00460

2. rxn07585, EC 2.7.7.63
   Lipoyl-AMP + Apoprotein ⇌ Protein N6-(lipoyl)lysine + AMP + 2 H+  (cytosol)
   Genes: cdf:CD630_16540 or cdf:CD630_07330 or cdf:CD630_00460

3. octanoyl-[acp]:protein N6-octanoyltransferase, EC 2.3.1.181
   Apoprotein + Octanoyl-ACP ⇌ Protein N6-(octanoyl)lysine + H+ + ACP  (cytosol)
   Genes: bdo:EL88_08185

Genes: cdf:CD630_16540, cdf:CD630_07330, cdf:CD630_00460, bdo:EL88_08185